Selenocompound metabolism in Carboxydothermus hydrogenoformans (strain Z-2901 / DSM 6008)
Subsystem of Path2Models BMID000000141550, a genome-scale metabolic model of Carboxydothermus hydrogenoformans (strain Z-2901 / DSM 6008). It holds 7 reactions and 10 genes.
The model assigns no subsystems; reactions are grouped by the KEGG pathway of their KEGG reaction, so a group may be only a fragment of its pathway. Arrows are two-way because the pipeline did not curate directions.

1. Hydrogen selenide:NADP+ oxidoreductase, EC 1.8.1.2, 1.8.1.9
   2 H(+) + 3 H2O + 3 NADP(+) + hydrogen selenide <-> 5 H(+) + selenous acid + 3 NADPH  (intracellular)
   Genes: CHY_0560 or CHY_0906 or CHY_2389

2. R09367
   H(+) + selenous acid + 4 glutathione <-> glutathione disulfide(2-) + 3 H2O + selenodiglutathione(2-)  (intracellular)

3. ATP:selenide, water phosphotransferase, EC 2.7.9.3
   H2O + ATP + hydrogen selenide <-> H(+) + selenophosphate + AMP + phosphate  (intracellular)
   Genes: CHY_2058 or MetaCyc_GJCN_2057_MONOMER

4. selenophosphate:L-seryl-tRNASec selenium transferase, EC 2.9.1.1
   H(+) + phosphate + L-selenocysteinyl-tRNA(Sec) <-> selenophosphate + L-seryl-tRNA(Sec)  (intracellular)
   Genes: CHY_1803 or MetaCyc_GJCN_1802_MONOMER

5. ATP:selenate adenylyltransferase, EC 2.7.7.4
   2 H(+) + selenic acid + ATP <-> 2 H(+) + diphosphate(3-) + adenosine 5'-phosphoselenate  (intracellular)
   Genes: CHY_2689 or MetaCyc_GJCN_2687_MONOMER

6. Selenomethionine:tRNAMet ligase (AMP-forming), EC 6.1.1.10
   diphosphate(3-) + AMP + Sem-tRNA(Met) <-> L-selenomethionine + ATP + tRNA(Met)  (intracellular)
   Genes: CHY_2621

7. methaneselenol:NADP+ oxidoreductase, EC 1.8.1.9
   2 H2O + 2 NADP(+) + methylselenol <-> 2 H(+) + Methylselenic acid + 2 NADPH  (intracellular)
   Genes: CHY_0560 or CHY_0906 or CHY_2389

Genes: CHY_0560, CHY_0906, CHY_2389, CHY_2058, MetaCyc_GJCN_2057_MONOMER, CHY_2621, CHY_2689, MetaCyc_GJCN_2687_MONOMER, CHY_1803, MetaCyc_GJCN_1802_MONOMER